Primary bile acid biosynthesis in an organism or community that the file does not name
Subsystem of BPE_RA4 (Devlin-Moyer/macaw), a genome-scale metabolic model of an organism or community that the file does not name. It holds 10 reactions and 6 genes.

- H2O + Taurocholate <=> Taurine + Cholic acid in the system. Taurocholate amidohydrolase (EC 3.5.1.24), encoded by BP0474.
- H2O + Glycocholate <=> Glycine + Cholic acid in the system. Glycocholate amidohydrolase (EC 3.5.1.24), encoded by BP0474.
- H2O + Glycochenodeoxycholate => Glycine + Chenodeoxycholate in the system. Glycochenodeoxycholate amidohydrolase (EC 3.5.1.24), encoded by BP0474.
- H2O + Taurochenodeoxycholate => Taurine + Chenodeoxycholate in the system. chenodeoxycholoyltaurine amidohydrolase (EC 3.5.1.24, 3.5.1.74), encoded by BP0474.
- H2O + 3alpha,7alpha-Dihydroxy-5beta-cholest-24-enoyl-CoA <=> 3alpha,7alpha,24-Trihydroxy-5beta-cholestanoyl-CoA in the system. 3alpha,7alpha,24-trihydroxy-5beta-cholestanoyl-CoA hydro-lyase [3alpha,7alpha-dihydroxy-5beta-cholest-24-enoyl-CoA-forming] (EC 4.2.1.107), encoded by BP3201.
- NAD+ + 3alpha,7alpha,24-Trihydroxy-5beta-cholestanoyl-CoA <=> NADH + H+ + 3alpha,7alpha-Dihydroxy-5beta-24-oxocholestanoyl-CoA in the system. 3alpha,7alpha,24-trihydroxy-5beta-cholestanoyl-CoA:NAD+ oxidoreductase (EC 1.1.1.35), encoded by BP3201.
- NAD+ + 3alpha,7alpha,12alpha,24-Tetrahydroxy-5beta-cholestanoyl-CoA <=> NADH + H+ + 3alpha,7alpha,12alpha-Trihydroxy-5beta-24-oxocholestanoyl-CoA in the system. 3alpha,7alpha,12alpha,24-tetrahydroxy-5beta-cholestanoyl-CoA:NAD+ oxidoreductase (EC 1.1.1.35), encoded by BP3201.
- 3alpha,7alpha,12alpha,24-Tetrahydroxy-5beta-cholestanoyl-CoA <=> H2O + 3alpha,7alpha,12alpha-Trihydroxy-5beta-cholest-24-enoyl-CoA in the system. (24R,25R)-3alpha,7alpha,12alpha,24-tetrahydroxy-5beta-cholestanoyl-CoA hydro-lyase (EC 4.2.1.107), encoded by BP3201.
- (25R)-3alpha,7alpha,12alpha-Trihydroxy-5beta-cholestan-26-oyl-CoA <=> (25S)-3alpha,7alpha,12alpha-Trihydroxy-5beta-cholestan-26-oyl-CoA in the system. 3alpha,7alpha,12alpha-trihydroxy-5beta-cholestan-26-oyl-CoA 25-epimerase (EC 5.1.99.4), encoded by BP2941 or BP2096 or BP1353 or BP0642.
- (25R)-3alpha,7alpha-Dihydroxy-5beta-cholestanoyl-CoA <=> (25S)-3alpha,7alpha-Dihydroxy-5beta-cholestanoyl-CoA in the system. 3alpha,7alpha-dihydroxy-5beta-cholestanoyl-CoA 25-epimerase (EC 5.1.99.4), encoded by BP2941 or BP2096 or BP1353 or BP0642.